One subsystem of S1SBMLmodel (Benjamin-Reyes-S/MitoCore-curation-workflow), a genome-scale metabolic model of Homo sapiens: 5 reactions and 3 genes.

1. r0205 sn-Glycerol 3-phosphate + Ubiquinone --> Glycerone phosphate + Ubiquinol, EC 1.1.5.3
   Ubiquinone [mitochondrion] + sn-Glycerol 3-phosphate [cytosol] + 8.34168e-06 Pseudo-metabolite of protein ENSG00000115159 [sMOMENT] + 0.000674449 prot_pool pseudometabolite for unmeasured proteins [autoPACMEN] → Glycerone phosphate [cytosol] + Ubiquinol [mitochondrion]
   Genes: GPD2
   KEGG R08657; MetaNetX MNXR163340

2. G3PD1 sn-Glycerol 3-phosphate + NAD+ --> Glycerone phosphate + NADH + H+, EC 1.1.1.8, 1.1.1.94, 1.1.5.3
   H [cytosol] + NADH [cytosol] + Glycerone phosphate [cytosol] + 4.34815e-05 prot_pool pseudometabolite for unmeasured proteins [autoPACMEN] → NAD [cytosol] + sn-Glycerol 3-phosphate [cytosol] + arm reaction metabolite for splitting of G3PD1 [sMOMENT]
   Genes: GPD1
   Rhea 11092; KEGG R00842; MetaNetX MNXR99876

3. G3PD1 sn-Glycerol 3-phosphate + NAD+ --> Glycerone phosphate + NADH + H+, EC 1.1.1.8, 1.1.1.94, 1.1.5.3
   NAD [cytosol] + sn-Glycerol 3-phosphate [cytosol] + 4.34815e-05 prot_pool pseudometabolite for unmeasured proteins [autoPACMEN] → H [cytosol] + NADH [cytosol] + Glycerone phosphate [cytosol] + arm reaction metabolite for splitting of G3PD1 forward [sMOMENT]
   Genes: GPD1
   Rhea 11092; KEGG R00842; MetaNetX MNXR99876

4. G3PD1 sn-Glycerol 3-phosphate + NAD+ --> Glycerone phosphate + NADH + H+, EC 1.1.1.8, 1.1.1.94, 1.1.5.3
   H [cytosol] + NADH [cytosol] + Glycerone phosphate [cytosol] + 1.15741e-06 Pseudo-metabolite of protein ENSG00000152642 [sMOMENT] + 4.44664e-05 prot_pool pseudometabolite for unmeasured proteins [autoPACMEN] → NAD [cytosol] + sn-Glycerol 3-phosphate [cytosol] + arm reaction metabolite for splitting of G3PD1 [sMOMENT]
   Genes: GPD1L
   Rhea 11092; KEGG R00842; MetaNetX MNXR99876

5. G3PD1 sn-Glycerol 3-phosphate + NAD+ --> Glycerone phosphate + NADH + H+, EC 1.1.1.8, 1.1.1.94, 1.1.5.3
   NAD [cytosol] + sn-Glycerol 3-phosphate [cytosol] + 1.15741e-06 Pseudo-metabolite of protein ENSG00000152642 [sMOMENT] + 4.44664e-05 prot_pool pseudometabolite for unmeasured proteins [autoPACMEN] → H [cytosol] + NADH [cytosol] + Glycerone phosphate [cytosol] + arm reaction metabolite for splitting of G3PD1 forward [sMOMENT]
   Genes: GPD1L
   Rhea 11092; KEGG R00842; MetaNetX MNXR99876

Genes: GPD2, GPD1, GPD1L

Subsystem: Glycerol phosphate shuttle